AGORA2 Acinetobacter baumannii AB 2008 23 07 01 7: NAD metabolism
Organism: Acinetobacter baumannii AB 2008 23 07 01 7
19 reactions and 19 genes.

1. L-aspartate oxidase (ASPO1), EC 1.4.3.16
   L-aspartate + H2O + O2 → Hydrogen peroxide + Ammonium + Oxaloacetate  (cytosol)
   Genes: Acinetobacter_baumannii_AB_2008_23_07_01_7__.RAST.CDS.1417
   MetaNetX MNXR81763

2. L-aspartate oxidase (ASPO5), EC 1.4.3.16
   L-aspartate + Fumarate → H+ + Iminoaspartate + Succinate  (cytosol)

3. quinolinate synthase (QULNS), EC 4.1.99.-
   Dihydroxyacetone phosphate + Iminoaspartate → 2 H2O + phosphate + quinolinate(2-)  (cytosol)
   Genes: 1221262.3.1445.peg
   MetaNetX MNXR84092

4. Nicotinate-Nucleotide Diphosphorylase (Carboxylating) (NNDPR), EC 2.4.2.19
   2 H+ + 5-Phospho-alpha-D-ribose 1-diphosphate + quinolinate(2-) → CO2 + Nicotinate D-ribonucleotide + Diphosphate  (cytosol)
   Genes: 1221262.3.2948.peg
   Rhea 12736; KEGG R03348; MetaNetX MNXR101980

5. Nicotinate-Nucleotide Adenylyltransferase (NNATr), EC 2.7.7.1, 2.7.7.18
   ATP + H+ + Nicotinate D-ribonucleotide → Deamino-NAD+ + Diphosphate  (cytosol)
   Genes: 1221262.3.2386_6.peg
   Rhea 22863; KEGG R03005; MetaNetX MNXR101978

6. NAD synthase (nh3) (NADS1), EC 6.3.1.5, 6.3.5.1
   ATP + Deamino-NAD+ + Ammonium → AMP + H+ + NAD+ + Diphosphate  (cytosol)
   Genes: 1221262.3.3492.peg
   Rhea 21191; KEGG R00189; MetaNetX MNXR101897

7. NAD Synthase (Glutamine-Hydrolysing) (NADS2), EC 6.3.5.1
   ATP + Deamino-NAD+ + L-glutamine + H2O → AMP + L-glutamate + H+ + NAD+ + Diphosphate  (cytosol)
   Genes: Acinetobacter_baumannii_AB_2008_23_07_01_7__.RAST.CDS.270
   Rhea 24387; KEGG R00257; MetaNetX MNXR97678

8. Nicotinate-nucleotide dimethylbenzimidazole phosphoribosyltransferase (NNDMBRT), EC 2.4.2.21
   5,6-Dimethylbenzimidazole + Nicotinate D-ribonucleotide → N1-(5-Phospho-alpha-D-ribosyl)-5,6-dimethylbenzimidazole + H+ + Nicotinate  (cytosol)
   Genes: Acinetobacter_baumannii_AB_2008_23_07_01_7__.RAST.CDS.2213
   MetaNetX MNXR3837

9. NAPRTase (NAPRT), EC 2.4.2.11
   H+ + Nicotinate + 5-Phospho-alpha-D-ribose 1-diphosphate → Nicotinate D-ribonucleotide + Diphosphate  (cytosol)
   Genes: Acinetobacter_baumannii_AB_2008_23_07_01_7__.RAST.CDS.116
   MetaNetX MNXR101910

10. Nicotinate D-Ribonucleotide Phosphohydrolase (NT5C), EC 3.1.3.-, 3.1.3.5
   H2O + Nicotinate D-ribonucleotide → Nicotinate D-ribonucleoside + phosphate  (cytosol)
   Genes: Acinetobacter_baumannii_AB_2008_23_07_01_7__.RAST.CDS.2926
   Rhea 30938; KEGG R03346; MetaNetX MNXR102027

11. nucleotide phosphatase (NP1_r), EC 2.4.2.1
   H+ + Nicotinate + alpha-D-Ribose 1-phosphate ⇌ Nicotinate D-ribonucleoside + phosphate  (cytosol)
   Genes: Acinetobacter_baumannii_AB_2008_23_07_01_7__.RAST.CDS.2790
   MetaNetX MNXR3856

12. L-aspartate oxidase (ASPO6), EC 1.4.3.16
   L-aspartate + O2 → Hydrogen peroxide + H+ + Iminoaspartate  (cytosol)
   Genes: 1221262.3.2366.peg
   MetaNetX MNXR81767

13. NAD Kinase (NADK), EC 2.7.1.23
   ATP + NAD+ → ADP + H+ + NADP+  (cytosol)
   Genes: Acinetobacter_baumannii_AB_2008_23_07_01_7__.RAST.CDS.540
   Rhea 18632; KEGG R00104; MetaNetX MNXR101882

14. NAD kinase (dTTP) (NADK2), EC 2.7.1.23
   dTTP + NAD+ → dTDP + H+ + NADP+  (cytosol)
   Genes: Acinetobacter_baumannii_AB_2008_23_07_01_7__.RAST.CDS.540
   MetaNetX MNXR94325

15. Purine-Nucleoside Phosphorylase (PNP), EC 2.4.2.-, 2.4.2.1
   phosphate + N-Ribosylnicotinamide ⇌ H+ + Nicotinamide + alpha-D-Ribose 1-phosphate  (cytosol)
   Genes: Acinetobacter_baumannii_AB_2008_23_07_01_7__.RAST.CDS.2790
   KEGG R02294; MetaNetX MNXR103048

16. Nicotinamide Ribotide (NMN) Synthetase (NMNS), EC 2.4.2.12
   H+ + Nicotinamide + 5-Phospho-alpha-D-ribose 1-diphosphate → NMN + Diphosphate  (cytosol)
   Genes: Acinetobacter_baumannii_AB_2008_23_07_01_7__.RAST.CDS.2849
   Rhea 16152; KEGG R01271; MetaNetX MNXR101911

17. nicotinamide-nucleotide adenylyltransferase (NMNAT), EC 2.7.7.1, 2.7.7.18
   ATP + H+ + NMN → NAD+ + Diphosphate  (cytosol)
   Genes: Acinetobacter_baumannii_AB_2008_23_07_01_7__.RAST.CDS.1436
   Rhea 21363; KEGG R00137; MetaNetX MNXR95841

18. nicotinamidase (NNAM), EC 3.5.1.19
   H2O + Nicotinamide → Nicotinate + Ammonium  (cytosol)
   Genes: Acinetobacter_baumannii_AB_2008_23_07_01_7__.RAST.CDS.3330
   MetaNetX MNXR83458

19. NAD(P) transhydrogenase (B-specific) (THD1), EC 1.6.1.1
   NAD+ + NADPH ⇌ NADH + NADP+  (cytosol)
   Genes: Acinetobacter_baumannii_AB_2008_23_07_01_7__.RAST.CDS.1472 or (Acinetobacter_baumannii_AB_2008_23_07_01_7__.RAST.CDS.1625 or Acinetobacter_baumannii_AB_2008_23_07_01_7__.RAST.CDS.1624) or Acinetobacter_baumannii_AB_2008_23_07_01_7__.RAST.CDS.1626
   MetaNetX MNXR3771

Genes: Acinetobacter_baumannii_AB_2008_23_07_01_7__.RAST.CDS.1417, 1221262.3.2366.peg, Acinetobacter_baumannii_AB_2008_23_07_01_7__.RAST.CDS.540, 1221262.3.3492.peg, Acinetobacter_baumannii_AB_2008_23_07_01_7__.RAST.CDS.270, Acinetobacter_baumannii_AB_2008_23_07_01_7__.RAST.CDS.116, Acinetobacter_baumannii_AB_2008_23_07_01_7__.RAST.CDS.1436, Acinetobacter_baumannii_AB_2008_23_07_01_7__.RAST.CDS.2849, Acinetobacter_baumannii_AB_2008_23_07_01_7__.RAST.CDS.3330, 1221262.3.2386_6.peg, Acinetobacter_baumannii_AB_2008_23_07_01_7__.RAST.CDS.2213, 1221262.3.2948.peg, Acinetobacter_baumannii_AB_2008_23_07_01_7__.RAST.CDS.2790, Acinetobacter_baumannii_AB_2008_23_07_01_7__.RAST.CDS.2926, 1221262.3.1445.peg, Acinetobacter_baumannii_AB_2008_23_07_01_7__.RAST.CDS.1472, Acinetobacter_baumannii_AB_2008_23_07_01_7__.RAST.CDS.1625, Acinetobacter_baumannii_AB_2008_23_07_01_7__.RAST.CDS.1624, Acinetobacter_baumannii_AB_2008_23_07_01_7__.RAST.CDS.1626